# Polyketide sugar unit biosynthesis - Dokdonia sp. Dokd-P16
KEGG pathway dod00523
Organism: Dokdonia sp. Dokd-P16 (Prokaryotes > Bacteria > Bacteroidota > Dokdonia)
Projected from a reference pathway through KEGG orthologs, so not all of it need apply to this organism.
Class: Metabolism > Metabolism of terpenoids and polyketides

## dTDP-L-Rha biosynthesis, Glc-1P => dTDP-L-Rha (module M00793, complete in this genome)
Step 1: D-Glucose 1-phosphate => dTDP-glucose. dTTP + D-Glucose 1-phosphate <=> Diphosphate + dTDP-glucose (R02328, EC 2.7.7.24). Catalysed by glucose-1-phosphate thymidylyltransferase: rfbA (DCS32_13415), DCS32_05835.
Step 2: dTDP-glucose => dTDP-4-oxo-6-deoxy-D-glucose. dTDP-glucose <=> dTDP-4-oxo-6-deoxy-D-glucose + H2O (R06513, EC 4.2.1.46). Catalysed by dTDP-glucose 4,6-dehydratase: rfbB (DCS32_13410), DCS32_05985.
Step 3: dTDP-4-oxo-6-deoxy-D-glucose <=> dTDP-4-dehydro-beta-L-rhamnose (R06514, EC 5.1.3.13). Catalysed by dTDP-4-dehydrorhamnose 3,5-epimerase: rfbC (DCS32_13420).
Step 4: dTDP-4-dehydro-beta-L-rhamnose => dTDP-L-rhamnose. dTDP-L-rhamnose + NADP+ <=> dTDP-4-dehydro-beta-L-rhamnose + NADPH + H+ (R02777, EC 1.1.1.133). Catalysed by dTDP-4-dehydrorhamnose reductase: rfbD (DCS32_13425).

## Modules complete in this genome
- dTDP-L-Rha biosynthesis, Glc-1P => dTDP-L-Rha (M00793)
